One subsystem of iPae_1146_medium (maxm4/paSAmcs), a genome-scale metabolic model of Pseudomonas aeruginosa PAO1: 4 reactions and 5 genes.

1. Itaconyl-CoA synthetase
   CoA + Itaconate + GTP ⇌ Phosphate + GDP + Itaconyl-CoA  (cytoplasm)
   Genes: sucC and sucD

2. Itaconyl-CoA hydratase
   H2O + Itaconyl-CoA ⇌ L-Citramalyl-CoA  (cytoplasm)
   Genes: PA0878

3. Citramalyl-CoA lyase
   L-Citramalyl-CoA ⇌ Acetyl-CoA + Pyruvate  (cytoplasm)
   Genes: PA0883

4. Succinyl-CoA:itaconate-CoA transferase
   Succinyl-CoA + Itaconate ⇌ Succinate + Itaconyl-CoA  (cytoplasm)
   Genes: PA0882

Subsystem: Carbon Metabolism